Threonine and Lysine Metabolism in an organism or community that the file does not name
Subsystem of E. coli iJR904 (bioasp/meneco-pp), a genome-scale metabolic model of an organism or community that the file does not name. It holds 10 reactions.
The model file names no subsystems; reactions are grouped by the subsystem or pathway that their identifiers have in BiGG, VMH, KEGG or MetaCyc, so a group may be only a fragment of its pathway.

1. L-2-amino-3-oxobutanoate decarboxylation (spontaneous) (AOBUTDs), EC 1.1.1.381
   L-2-Amino-3-oxobutanoate + H+ → CO2 + Aminoacetone  (cytosol)

2. Diaminopimelate decarboxylase (DAPDC), EC 4.1.1.20
   Meso-2,6-Diaminoheptanedioate + H+ → CO2 + lys-L  (cytosol)

3. Homoserine dehydrogenase (NADPH) (HSDy), EC 1.1.1.3
   hom-L + NADP+ ⇌ H+ + NADPH + L-Aspartate 4-semialdehyde  (cytosol)

4. Aspartate-semialdehyde dehydrogenase (ASAD), EC 1.2.1.11
   L-Aspartate 4-semialdehyde + NADP+ + Phosphate ⇌ H+ + NADPH + 4-Phospho-L-aspartate  (cytosol)

5. Dihydrodipicolinate synthase (DHDPS)
   L-Aspartate 4-semialdehyde + Pyruvate → 2,3-Dihydrodipicolinate + H+ + 2 H2O  (cytosol)

6. Phospho-L-threonine phosphatase (periplasmic) (PTHRpp), EC 3.1.3
   H2O + L-Threonine O-3-phosphate → Phosphate + thr-L  (periplasm)

7. Succinyl-diaminopimelate desuccinylase (SDPDS), EC 3.5.1.18
   H2O + N-Succinyl-LL-2,6-diaminoheptanedioate → Succinate + 26dap-LL  (cytosol)

8. Succinyldiaminopimelate transaminase (SDPTA), EC 2.6.1.17
   2-Oxoglutarate + N-Succinyl-LL-2,6-diaminoheptanedioate ⇌ glu-L + N-Succinyl-2-L-amino-6-oxoheptanedioate  (cytosol)

9. Tetrahydrodipicolinate succinylase (THDPS), EC 2.3.1.117
   H2O + Succinyl-CoA + 2,3,4,5-Tetrahydrodipicolinate → N-Succinyl-2-L-amino-6-oxoheptanedioate + CoA  (cytosol)

10. Threonine synthase (THRS), EC 4.2.3.1
   H2O + O-Phospho-L-homoserine → thr-L + Phosphate  (cytosol)